Path2Models BMID000000142054: Polyketide sugar unit biosynthesis
Organism: Lactobacillus casei (strain LC2W)
4 reactions and 8 genes.
The model assigns no subsystems; reactions are grouped by the KEGG pathway of their KEGG reaction, so a group may be only a fragment of its pathway. Arrows are two-way because the pipeline did not curate directions.

- H(+) + dTDP-4-dehydro-6-deoxy-L-mannose(2-) + NADPH <=> NADP(+) + dTDP-6-deoxy-beta-L-mannose in the intracellular. dTDP-6-deoxy-L-talose:NADP+ 4-oxidoreductase (EC 1.1.1.133, 1.1.1.134), encoded by LC2W_2130 or LC2W_2176. KEGG R02776, R02777.
- dTDP-4-dehydro-6-deoxy-L-mannose(2-) <=> dTDP-4-dehydro-6-deoxy-alpha-D-glucose in the intracellular. dTDP-4-dehydro-6-deoxy-D-glucose 3,5-epimerase (EC 5.1.3.13), encoded by LC2W_2132 or LC2W_2178. KEGG R06514.
- H2O + dTDP-4-dehydro-6-deoxy-alpha-D-glucose <=> dTDP-alpha-D-glucose in the intracellular. dTDPglucose 4,6-hydro-lyase (EC 4.2.1.46), encoded by LC2W_2131 or LC2W_2177. KEGG R06513.
- H(+) + diphosphate(3-) + dTDP-alpha-D-glucose <=> H(+) + dTTP(3-) + alpha-D-glucose 1-phosphate(2-) in the intracellular. dTTP:alpha-D-glucose-1-phosphate thymidylyltransferase (EC 2.7.7.24, 2.7.7.33), encoded by LC2W_2133 or LC2W_2179. KEGG R02328.

Genes: LC2W_2130, LC2W_2176, LC2W_2132, LC2W_2178, LC2W_2131, LC2W_2177, LC2W_2133, LC2W_2179